1358.0 (lanl/friendlyNets): genome-scale metabolic model of Lactococcus lactis
File 1358.0.xml in the GitHub repository lanl/friendlyNets.

The model has 1054 reactions, 994 metabolites and 675 genes. Metabolites by compartment: cytosol 914, extracellular space 80.
The model file names no subsystems; reactions are grouped by the subsystem or pathway that their identifiers have in BiGG, VMH, KEGG or MetaCyc, so a group may be only a fragment of its pathway.

Subsystems (reactions, genes):
- Reactions with no subsystem: 261, 205
- Transport: 90, 112
- Exchange and demand reactions: 83, 0
- Purine metabolism: 62, 44
- Pyrimidine metabolism: 58, 30
- Fatty acid biosynthesis: 35, 13
- Phenylalanine, tyrosine and tryptophan biosynthesis: 21, 18
- Cysteine and methionine metabolism: 19, 15
- Glycine, serine and threonine metabolism: 19, 18
- Folate biosynthesis: 17, 11
- Glycolysis / Gluconeogenesis: 17, 30
- Porphyrin and chlorophyll metabolism: 17, 3
- Pentose phosphate pathway: 17, 16
- Alanine, aspartate and glutamate metabolism: 16, 18
- Arginine and proline metabolism: 15, 17
- Pentose and glucuronate interconversions: 14, 12
- Amino sugar and nucleotide sugar metabolism: 14, 13
- Lysine biosynthesis: 12, 7
- Nicotinate and nicotinamide metabolism: 12, 10
- Terpenoid backbone biosynthesis: 12, 8
- Ubiquinone and other terpenoid-quinone biosynthesis: 12, 10
- Pantothenate and CoA biosynthesis: 11, 9
- Valine, leucine and isoleucine biosynthesis: 11, 9
- Histidine metabolism: 10, 10
- Starch and sucrose metabolism: 9, 8
- Riboflavin metabolism: 9, 5
- One carbon pool by folate: 9, 7
- Galactose metabolism: 9, 12
- biotin biosynthesis I: 9, 6
- Peptidoglycan biosynthesis: 8, 6
- Thiamine metabolism: 8, 7
- Citrate cycle (TCA cycle): 7, 4
- Streptomycin biosynthesis: 6, 6
- Fatty acid elongation: 6, 2
- Glycerophospholipid metabolism: 6, 5
- Biotin metabolism: 6, 2
- Methane metabolism: 5, 3
- Pyruvate metabolism: 5, 4
- superpathway of chorismate metabolism: 4, 3
- Fructose and mannose metabolism: 4, 3
- Valine, leucine and isoleucine degradation: 4, 3
- Vitamin B6 metabolism: 4, 3
- Glycerolipid metabolism: 3, 4
- Glyoxylate and dicarboxylate metabolism: 3, 2
- Carbon fixation in photosynthetic organisms: 3, 3
- Propanoate metabolism: 3, 4
- D-Glutamine and D-glutamate metabolism: 3, 3
- Glutathione metabolism: 3, 3
- Butanoate metabolism: 3, 5
- ubiquinol-8 biosynthesis (eukaryotic): 3, 0
- mevalonate pathway III (archaea): 3, 0
- glycerol-3-phosphate to cytochrome bo oxidase electron transfer: 2, 1
- Taurine and hypotaurine metabolism: 2, 3
- Inositol phosphate metabolism: 2, 1
- Phenylalanine metabolism: 2, 5
- Synthesis and degradation of ketone bodies: 2, 1
- Lipoic acid metabolism: 2, 1
- ATP biosynthesis: 2, 8
- D-Alanine metabolism: 2, 3
- long-chain fatty acid activation: 2, 1
- Biosynthesis of siderophore group nonribosomal peptides: 1, 1
- S-adenosyl-L-methionine cycle I: 1, 1
- (aminomethyl)phosphonate degradation: 1, 1
- spermine and spermidine degradation I: 1, 1
- Fatty Acid Degradation: 1, 3
- ketogluconate metabolism: 1, 1
- L-lysine biosynthesis I: 1, 1
- glycerol degradation I: 1, 4
- superoxide radicals degradation: 1, 1
- Aminoacyl-tRNA biosynthesis: 1, 1
- rubber biosynthesis: 1, 1
- glycerol degradation V: 1, 4
- heterolactic fermentation: 1, 2
- aerobic respiration I (cytochrome c): 1, 4
- ophiobolin F biosynthesis: 1, 2
- Sulfur metabolism: 1, 1
- enterobacterial common antigen biosynthesis: 1, 1
- phenylmercury acetate degradation: 1, 1
- Benzoate degradation: 1, 2
- Lipopolysaccharide biosynthesis: 1, 1
- 9-decynoate biosynthesis: 1, 1
- sedoheptulose bisphosphate bypass: 1, 1
- pyruvate fermentation to ethanol II: 1, 1
- pentose phosphate pathway (oxidative branch) I: 1, 1
- thiamine diphosphate biosynthesis I (E. coli): 1, 1
- base-degraded thiamine salvage: 1, 1
- pyruvate fermentation to acetate and lactate I: 1, 4
- glycogen degradation I: 1, 1
- Nitrogen metabolism: 1, 0
- Lysine degradation: 1, 0
- Tryptophan metabolism: 1, 0
- L-lysine degradation VII: 1, 0
- poly(ribitol phosphate) wall teichoic acid biosynthesis I (B. subtilis): 1, 0
- pyridoxal 5'-phosphate biosynthesis II: 1, 0
- Tyrosine metabolism: 1, 0
- mixed acid fermentation: 1, 0

Biomass reaction biomass: 0.00719528 Siroheme + 0.00719528 Calomide + 0.0251172 Phosphatidylglycerol dioctadecanoyl + 0.0251172 phosphatidylethanolamine dioctadecanoyl + 0.0251172 Stearoylcardiolipin (B. subtilis) + 0.00309563 tcam + 0.00719528 Ca2+ + 0.0116907 dGTP + 0.00719528 S-Adenosyl-L-methionine + 0.409331 Glycine + 0.176189 L-Phenylalanine + RNA transcription + Protein biosynthesis + 0.161028 L-Proline + 0.00719528 Mn2+ + 0.00719528 Tetrahydrofolate + 0.00719528 FAD + 0.0544956 L-Tryptophan + 0.0151845 TTP + 0.0424026 GTP + 0.00309563 glycerol teichoic acid (n=45), linked, unsubstituted + 0.11104 L-Tyrosine + 0.186842 L-Threonine + 0.00309563 Stearoyllipoteichoic acid (n=24), linked, unsubstituted + 0.267561 L-Alanine + 0.00719528 Sulfate + 0.0261242 CTP + 0.00309563 Stearoyllipoteichoic acid (n=24), linked, glucose substituted + 0.261005 L-Glutamine + 41.2914 ATP + 0.00719528 NADP + 0.056954 L-Cysteine + 0.00719528 Fe2+ + 0.00719528 BIOT + 0.193398 L-Arginine + 0.00719528 Heme + 0.00719528 Putrescine + 0.34746 L-Leucine + 0.00719528 UDP-N-acetylglucosamine + 0.00719528 CoA + 0.00719528 ACP + 0.00719528 Spermidine + 0.00309563 Stearoyllipoteichoic acid (n=24), linked, N-acetyl-D-glucosamine + 0.148326 L-Aspartate + 0.00719528 TPP + 0.00309563 glycerol teichoic acid (n=45), linked, D-ala substituted + 0.00719528 Mg + 0.00309563 Bactoprenyl diphosphate + 0.00719528 NAD + DNA replication + 0.261005 L-Glutamate + 0.00309563 Peptidoglycan polymer (n subunits) + 0.0151845 dATP + 0.00719528 FMN + 0.00719528 K+ + 0.216753 L-Serine + 0.00719528 GSH + 0.00719528 Zn2+ + 0.00719528 Menaquinone 8 + 0.307716 L-Valine + 0.148326 L-Asparagine + 41.257 H+ + 0.00309563 Stearoyllipoteichoic acid (n=24), linked, D-alanine substituted + 0.0819482 L-Histidine + 0.113498 L-Methionine + 0.00719528 Cl- + 0.0116907 dCTP + 0.00719528 Riboflavin + 0.270429 L-Isoleucine + 0.0282247 UTP + 0.00719528 5-Methyltetrahydrofolate + 0.00719528 fe3 + 0.323695 L-Lysine + 0.00719528 10-Formyltetrahydrofolate + 0.00309563 glycerol teichoic acid (n=45), linked, glucose substituted + 0.00719528 Ubiquinone-8 + 0.00719528 Co2+ + 0.00719528 Cu2+ + 0.00719528 Pyridoxal phosphate + 0.00719528 2-Demethylmenaquinone 8 => 0.00719528 Cobinamide + 0.00719528 Dimethylbenzimidazole + Biomass + 41.2498 Phosphate + 0.00719528 apo-ACP + 41.257 ADP + 0.0123825 Peptidoglycan polymer (n-1 subunits) + 45.354 H2O + 0.184897 PPi